Shewanella_baltica_S15_bc12_testmultiplegenomes (TheMEMOLab/SalmonMicrobialGenomeAtlas_SMGA): Methane metabolism
Organism: Shewanella baltica
5 reactions and 4 genes.
The model file names no subsystems; reactions are grouped by the subsystem or pathway that their identifiers have in BiGG, VMH, KEGG or MetaCyc, so a group may be only a fragment of its pathway.

1. D Fructose 1 6 bisphosphate 1 phosphohydrolase (R_rxn00549), EC 3.1.3.11
   H2O + D-Fructose 1,6-bisphosphate → Phosphate + D-Fructose 6-phosphate  (cytosol)
   Genes: Shewanella_baltica_S15_bc12__testmultiplegenomes.RAST.CDS.642

2. D fructose 1 6 bisphosphate D glyceraldehyde 3 phosphate lyase glycerone phosphate forming (R_rxn00786), EC 4.1.2.13
   D-Fructose 1,6-bisphosphate ⇌ Dihydroxyacetone phosphate + Glyceraldehyde 3-phosphate  (cytosol)
   Genes: Shewanella_baltica_S15_bc12__testmultiplegenomes.RAST.CDS.849

3. S Formylglutathione hydrolase (R_rxn00377), EC 3.1.2.12
   H2O + S-Formylglutathione ⇌ H+ + Reduced glutathione + Formate  (cytosol)
   Genes: Shewanella_baltica_S15_bc12__testmultiplegenomes.RAST.CDS.2508

4. S hydroxymethylglutathione synthase (R_rxn04791), EC 4.4.1.22
   Reduced glutathione + Formaldehyde ⇌ Hydroxymethylglutathione  (cytosol)
   Genes: unknown gene

5. S hydroxymethylglutathione dehydrogenase (R_rxn04792), EC 1.-.-.-, 1.1.1.284
   NAD+ + Hydroxymethylglutathione ⇌ H+ + NADH + S-Formylglutathione  (cytosol)
   Genes: Shewanella_baltica_S15_bc12__testmultiplegenomes.RAST.CDS.2509

Genes: Shewanella_baltica_S15_bc12__testmultiplegenomes.RAST.CDS.2508, Shewanella_baltica_S15_bc12__testmultiplegenomes.RAST.CDS.642, Shewanella_baltica_S15_bc12__testmultiplegenomes.RAST.CDS.849, Shewanella_baltica_S15_bc12__testmultiplegenomes.RAST.CDS.2509